Reactions with no subsystem in an organism or community that the file does not name (part 2 of 2)
Subsystem of TparvaMuguga (maureencarey/paradigm), a genome-scale metabolic model of an organism or community that the file does not name. It holds 164 reactions and 51 genes.

- Digalactosyldiacylglycerol (1-(9Z,12Z)-octadecadienoyl,2-hexadecanoyl, 18:2(9Z,12Z)/16:0) + Oxidized ferredoxin + 4 NADPH + O2 => Digalactosyldiacylglycerol (1-(9Z,12Z)-octadecadienoyl,2-(7Z)-hexadecenoyl, 18:2(9Z,12Z)/16:1(7Z)) + Reduced ferredoxin + 2 H2O + 4 NADP+ in the cytosol. Digalatcosyldiacylglycerol palmitate delta7-desaturase (18:2(9Z,12Z)/16:1(7Z)), encoded by TP04_0049-t26_1-p1.
- Digalactosyldiacylglycerol (1-(9Z,12Z)-octadecadienoyl,2-(7Z)-hexadecenoyl, 18:2(9Z,12Z)/16:1(7Z)) + Oxidized ferredoxin + 4 NADPH + O2 => Digalactosyldiacylglycerol (1-(9Z,12Z)-octadecadienoyl,2-(7Z,10Z)-hexadecadienoyl, 18:2(9Z,12Z)/16:2(7Z,10Z)) + Reduced ferredoxin + 2 H2O + 4 NADP+ in the cytosol. Omega-6 desaturase (18:2(9Z,12Z)/16:2(7Z,10Z)) (DGDG), encoded by TP04_0049-t26_1-p1.
- Digalactosyldiacylglycerol (1-(9Z,12Z)-octadecadienoyl,2-(7Z,10Z)-hexadecadienoyl, 18:2(9Z,12Z)/16:2(7Z,10Z)) + Oxidized ferredoxin + 4 NADPH + O2 => Digalactosyldiacylglycerol (1-(9Z,12Z,15Z)-octadecatrienoyl,2-(7Z,10Z)-hexadecadienoyl, 18:3(9Z,12Z,15Z)/16:2(7Z,10Z)) + Reduced ferredoxin + 2 H2O + 4 NADP+ in the cytosol. Omega-3 desaturase (18:3(9Z,12Z,15Z)/16:2(7Z,10Z)) (DGDG), encoded by TP04_0049-t26_1-p1.
- Digalactosyldiacylglycerol (1-(9Z,12Z,15Z)-octadecatrienoyl,2-(7Z,10Z)-hexadecadienoyl, 18:3(9Z,12Z,15Z)/16:2(7Z,10Z)) + Oxidized ferredoxin + 4 NADPH + O2 => Digalactosyldiacylglycerol (1-(9Z,12Z,15Z)-octadecatrienoyl,2-(7Z,10Z,13Z)-hexadecatrienoyl, 18:3(9Z,12Z,15Z)/16:3(7Z,10Z,13Z)) + Reduced ferredoxin + 2 H2O + 4 NADP+ in the cytosol. Omega-3 desaturase (18:3(9Z,12Z,15Z)/16:3(7Z,10Z,13Z)) (DGDG), encoded by TP04_0049-t26_1-p1.
- Digalactosyldiacylglycerol (1-(9Z,12Z,15Z)-octadecatrienoyl,2-(7Z,10Z,13Z)-hexadecatrienoyl, 18:3(9Z,12Z,15Z)/16:3(7Z,10Z,13Z)) + Oxidized ferredoxin + 4 NADPH + O2 => Digalactosyldiacylglycerol (1-(9Z,12Z,15Z)-octadecatrienoyl,2-(4Z,7Z,10Z,13Z)-hexadecatetraenoyl, 18:3(9Z,12Z,15Z)/16:4(4Z,7Z,10Z,13Z)) + Reduced ferredoxin + 2 H2O + 4 NADP+ in the cytosol. Omega-3 desaturase (18:3(9Z,12Z,15Z)/16:4(4Z,7Z,10Z,13Z)) (DGDG), encoded by TP04_0049-t26_1-p1.
- Digalactosyldiacylglycerol (1-(9Z,12Z,15Z)-octadecatrienoyl,2-(7Z,10Z)-hexadecadienoyl, 18:3(9Z,12Z,15Z)/16:2(7Z,10Z)) + Oxidized ferredoxin + 4 NADPH + O2 => Digalactosyldiacylglycerol (1-(9Z,12Z,15Z)-octadecatrienoyl,2-(4Z,7Z,10Z)-hexadecatrienoyl, 18:3(9Z,12Z,15Z)/16:3(4Z,7Z,10Z)) + Reduced ferredoxin + 2 H2O + 4 NADP+ in the cytosol. Digalatcosyldiacylglycerol 16-carbon delta4-desaturase (18:3(9Z,12Z,15Z)/16:3(4Z,7Z,10Z)), encoded by TP04_0049-t26_1-p1.
- Digalactosyldiacylglycerol (1-(9Z,12Z)-octadecadienoyl,2-(7Z,10Z)-hexadecadienoyl, 18:2(9Z,12Z)/16:2(7Z,10Z)) + Oxidized ferredoxin + 4 NADPH + O2 => Digalactosyldiacylglycerol (1-(9Z,12Z)-octadecadienoyl,2-(7Z,10Z,13Z)-hexadecatrienoyl, 18:2(9Z,12Z)/16:3(7Z,10Z,13Z)) + Reduced ferredoxin + 2 H2O + 4 NADP+ in the cytosol. Omega-3 desaturase (18:2(9Z,12Z)/16:3(7Z,10Z,13Z)) (DGDG), encoded by TP04_0049-t26_1-p1.
- Digalactosyldiacylglycerol (1-(9Z,12Z)-octadecadienoyl,2-(7Z,10Z,13Z)-hexadecatrienoyl, 18:2(9Z,12Z)/16:3(7Z,10Z,13Z)) + Oxidized ferredoxin + 4 NADPH + O2 => Digalactosyldiacylglycerol (1-(9Z,12Z,15Z)-octadecatrienoyl,2-(7Z,10Z,13Z)-hexadecatrienoyl, 18:3(9Z,12Z,15Z)/16:3(7Z,10Z,13Z)) + Reduced ferredoxin + 2 H2O + 4 NADP+ in the cytosol. Omega-3 desaturase (18:3(9Z,12Z,15Z)/16:3(7Z,10Z,13Z)) (DGDG), encoded by TP04_0049-t26_1-p1.
- Digalactosyldiacylglycerol (1-(9Z,12Z)-octadecadienoyl,2-(7Z,10Z)-hexadecadienoyl, 18:2(9Z,12Z)/16:2(7Z,10Z)) + Oxidized ferredoxin + 4 NADPH + O2 => Digalactosyldiacylglycerol (1-(9Z,12Z)-octadecadienoyl,2-(4Z,7Z,10Z)-hexadecatrienoyl, 18:2(9Z,12Z)/16:3(4Z,7Z,10Z)) + Reduced ferredoxin + 2 H2O + 4 NADP+ in the cytosol. Digalatcosyldiacylglycerol 16-carbon delta4-desaturase (18:2(9Z,12Z)/16:3(4Z,7Z,10Z)), encoded by TP04_0049-t26_1-p1.
- Oxidized ferredoxin + 4 NADPH + O2 + Octadecanoyl-ACP (n-C18:0ACP) => Reduced ferredoxin + 2 H2O + 4 NADP+ + Cis-octadec-9-enoyl-[acyl-carrier protein] ((9Z)-n-C18:1) in the cytosol. Stearoyl-[acyl-carrier-protein] delta9-desaturase ((9Z)-n-C18:1), encoded by TP04_0049-t26_1-p1.
- Digalactosyldiacylglycerol (1-(9Z,12Z)-octadecadienoyl,2-hexadecanoyl, 18:2(9Z,12Z)/16:0) + Oxidized ferredoxin + 4 NADPH + O2 => Digalactosyldiacylglycerol (1-(9Z,12Z,15Z)-octadecatrienoyl,2-hexadecanoyl, 18:3(9Z,12Z,15Z)/16:0) + Reduced ferredoxin + 2 H2O + 4 NADP+ in the cytosol. Omega-3 desaturase (18:3(9Z,12Z,15Z)/16:0) (DGDG), encoded by TP04_0049-t26_1-p1.
- CoA + 2 Oxidized ferredoxin + 3 H+ + Pyruvate => Acetyl-CoA + CO2 + 2 Reduced ferredoxin in the cytosol. Pyruvate synthase, encoded by TP04_0049-t26_1-p1.
- Digalactosyldiacylglycerol (1-(9Z)-octadecenoyl,2-(9Z)-hexadecenoyl, 18:1(9Z)/16:1(9Z)) + Oxidized ferredoxin + 4 NADPH + O2 => Digalactosyldiacylglycerol (1-(9Z,12Z)-octadecadienoyl,2-(9Z)-hexadecenoyl, 18:2(9Z,12Z)/16:1(9Z)) + Reduced ferredoxin + 2 H2O + 4 NADP+ in the cytosol. Omega-6 desaturase (18:2(9Z,12Z)/16:1(9Z)) (DGDG), encoded by TP04_0049-t26_1-p1.
- Oxidized ferredoxin + Monogalactosyldiacylglycerol (1-(9Z)-octadecenoyl,2-hexadecanoyl, 18:1(9Z)/16:0) + 4 NADPH + O2 => Reduced ferredoxin + 2 H2O + Monogalactosyldiacylglycerol (1-(9Z,12Z)-octadecadienoyl,2-hexadecanoyl, 18:2(9Z,12Z)/16:0) + 4 NADP+ in the cytosol. Omega-6 desaturase (18:2(9Z,12Z)/16:0) (MGDG), encoded by TP04_0049-t26_1-p1.
- Oxidized ferredoxin + Monogalactosyldiacylglycerol (1-(9Z,12Z)-octadecadienoyl,2-hexadecanoyl, 18:2(9Z,12Z)/16:0) + 4 NADPH + O2 => Reduced ferredoxin + 2 H2O + Monogalactosyldiacylglycerol (1-(9Z,12Z)-octadecadienoyl,2-(7Z)-hexadecenoyl, 18:2(9Z,12Z)/16:1(7Z)) + 4 NADP+ in the cytosol. Monogalatcosyldiacylglycerol palmitate delta7-desaturase (18:2(9Z,12Z)/16:1(7Z)), encoded by TP04_0049-t26_1-p1.
- Oxidized ferredoxin + Monogalactosyldiacylglycerol (1-(9Z,12Z)-octadecadienoyl,2-(7Z)-hexadecenoyl, 18:2(9Z,12Z)/16:1(7Z)) + 4 NADPH + O2 => Reduced ferredoxin + 2 H2O + Monogalactosyldiacylglycerol (1-(9Z,12Z)-octadecadienoyl,2-(7Z,10Z)-hexadecadienoyl, 18:2(9Z,12Z)/16:2(7Z,10Z)) + 4 NADP+ in the cytosol. Omega-6 desaturase (18:2(9Z,12Z)/16:2(7Z,10Z)) (MGDG), encoded by TP04_0049-t26_1-p1.
- Oxidized ferredoxin + Monogalactosyldiacylglycerol (1-(9Z,12Z)-octadecadienoyl,2-hexadecanoyl, 18:2(9Z,12Z)/16:0) + 4 NADPH + O2 => Reduced ferredoxin + 2 H2O + Monogalactosyldiacylglycerol (1-(9Z,12Z,15Z)-octadecatrienoyl,2-hexadecanoyl, 18:3(9Z,12Z,15Z)/16:0) + 4 NADP+ in the cytosol. Omega-3 desaturase (18:3(9Z,12Z,15Z)/16:0) (MGDG), encoded by TP04_0049-t26_1-p1.
- Oxidized ferredoxin + Monogalactosyldiacylglycerol (1-(9Z)-octadecenoyl,2-hexadecanoyl, 18:1(9Z)/16:0) + 4 NADPH + O2 => Reduced ferredoxin + 2 H2O + Monogalactosyldiacylglycerol (1-(9Z)-octadecenoyl,2-(7Z)-hexadecenoyl, 18:1(9Z)/16:1(7Z)) + 4 NADP+ in the cytosol. Monogalatcosyldiacylglycerol palmitate delta7-desaturase (18:1(9Z)/16:1(7Z)), encoded by TP04_0049-t26_1-p1.
- Oxidized ferredoxin + Monogalactosyldiacylglycerol (1-(9Z)-octadecenoyl,2-(7Z)-hexadecenoyl, 18:1(9Z)/16:1(7Z)) + 4 NADPH + O2 => Reduced ferredoxin + 2 H2O + Monogalactosyldiacylglycerol (1-(9Z,12Z)-octadecadienoyl,2-(7Z)-hexadecenoyl, 18:2(9Z,12Z)/16:1(7Z)) + 4 NADP+ in the cytosol. Omega-6 desaturase (18:2(9Z,12Z)/16:1(7Z)) (MGDG), encoded by TP04_0049-t26_1-p1.
- Oxidized ferredoxin + Monogalactosyldiacylglycerol (1-(9Z)-octadecenoyl,2-(9Z)-hexadecenoyl, 18:1(9Z)/16:1(9Z)) + 4 NADPH + O2 => Reduced ferredoxin + 2 H2O + Monogalactosyldiacylglycerol (1-(9Z,12Z)-octadecadienoyl,2-(9Z)-hexadecenoyl, 18:2(9Z,12Z)/16:1(9Z)) + 4 NADP+ in the cytosol. Omega-6 desaturase (18:2(9Z,12Z)/16:1(9Z)) (MGDG), encoded by TP04_0049-t26_1-p1.
- Digalactosyldiacylglycerol (1-(9Z)-octadecenoyl,2-(7Z)-hexadecenoyl, 18:1(9Z)/16:1(7Z)) + Oxidized ferredoxin + 4 NADPH + O2 => Digalactosyldiacylglycerol (1-(9Z)-octadecenoyl,2-(7Z,10Z)-hexadecadienoyl, 18:1(9Z)/16:2(7Z,10Z)) + Reduced ferredoxin + 2 H2O + 4 NADP+ in the cytosol. Omega-6 desaturase (18:1(9Z)/16:2(7Z,10Z)) (DGDG), encoded by TP04_0049-t26_1-p1.
- Digalactosyldiacylglycerol (1-(9Z)-octadecenoyl,2-(7Z,10Z)-hexadecadienoyl, 18:1(9Z)/16:2(7Z,10Z)) + Oxidized ferredoxin + 4 NADPH + O2 => Digalactosyldiacylglycerol (1-(9Z,12Z)-octadecadienoyl,2-(7Z,10Z)-hexadecadienoyl, 18:2(9Z,12Z)/16:2(7Z,10Z)) + Reduced ferredoxin + 2 H2O + 4 NADP+ in the cytosol. Omega-6 desaturase (18:2(9Z,12Z)/16:2(7Z,10Z)) (DGDG), encoded by TP04_0049-t26_1-p1.
- Digalactosyldiacylglycerol (1-(9Z)-octadecenoyl,2-(7Z,10Z)-hexadecadienoyl, 18:1(9Z)/16:2(7Z,10Z)) + Oxidized ferredoxin + 4 NADPH + O2 => Digalactosyldiacylglycerol (1-(9Z)-octadecenoyl,2-(7Z,10Z,13Z)-hexadecatrienoyl, 18:1(9Z)/16:3(7Z,10Z,13Z)) + Reduced ferredoxin + 2 H2O + 4 NADP+ in the cytosol. Omega-3 desaturase (18:1(9Z)/16:3(7Z,10Z,13Z)) (DGDG), encoded by TP04_0049-t26_1-p1.
- Digalactosyldiacylglycerol (1-(9Z)-octadecenoyl,2-(7Z,10Z,13Z)-hexadecatrienoyl, 18:1(9Z)/16:3(7Z,10Z,13Z)) + Oxidized ferredoxin + 4 NADPH + O2 => Digalactosyldiacylglycerol (1-(9Z,12Z)-octadecadienoyl,2-(7Z,10Z,13Z)-hexadecatrienoyl, 18:2(9Z,12Z)/16:3(7Z,10Z,13Z)) + Reduced ferredoxin + 2 H2O + 4 NADP+ in the cytosol. Omega-6 desaturase (18:2(9Z,12Z)/16:3(7Z,10Z,13Z)) (DGDG), encoded by TP04_0049-t26_1-p1.
- Digalactosyldiacylglycerol (1-(9Z)-octadecenoyl,2-hexadecanoyl, 18:1(9Z)/16:0) + Oxidized ferredoxin + 4 NADPH + O2 => Digalactosyldiacylglycerol (1-(9Z)-octadecenoyl,2-(7Z)-hexadecenoyl, 18:1(9Z)/16:1(7Z)) + Reduced ferredoxin + 2 H2O + 4 NADP+ in the cytosol. Digalatcosyldiacylglycerol palmitate delta7-desaturase (18:1(9Z)/16:1(7Z)), encoded by TP04_0049-t26_1-p1.
- Digalactosyldiacylglycerol (1-(9Z)-octadecenoyl,2-(7Z)-hexadecenoyl, 18:1(9Z)/16:1(7Z)) + Oxidized ferredoxin + 4 NADPH + O2 => Digalactosyldiacylglycerol (1-(9Z,12Z)-octadecadienoyl,2-(7Z)-hexadecenoyl, 18:2(9Z,12Z)/16:1(7Z)) + Reduced ferredoxin + 2 H2O + 4 NADP+ in the cytosol. Omega-6 desaturase (18:2(9Z,12Z)/16:1(7Z)) (DGDG), encoded by TP04_0049-t26_1-p1.
- Digalactosyldiacylglycerol (1-(9Z)-octadecenoyl,2-hexadecanoyl, 18:1(9Z)/16:0) + Oxidized ferredoxin + 4 NADPH + O2 => Digalactosyldiacylglycerol (1-(9Z,12Z)-octadecadienoyl,2-hexadecanoyl, 18:2(9Z,12Z)/16:0) + Reduced ferredoxin + 2 H2O + 4 NADP+ in the cytosol. Omega-6 desaturase (18:2(9Z,12Z)/16:0) (DGDG), encoded by TP04_0049-t26_1-p1.
- Oxidized ferredoxin + Monogalactosyldiacylglycerol (1-(9Z,12Z)-octadecadienoyl,2-(4Z,7Z,10Z)-hexadecatrienoyl, 18:2(9Z,12Z)/16:3(4Z,7Z,10Z)) + 4 NADPH + O2 => Reduced ferredoxin + 2 H2O + Monogalactosyldiacylglycerol (1-(9Z,12Z,15Z)-octadecatrienoyl,2-(4Z,7Z,10Z)-hexadecatrienoyl, 18:3(9Z,12Z,15Z)/16:3(4Z,7Z,10Z)) + 4 NADP+ in the cytosol. Omega-3 desaturase (18:3(9Z,12Z,15Z)/16:3(4Z,7Z,10Z)) (MGDG), encoded by TP04_0049-t26_1-p1.
- Acyl carrier protein + ATP + Octadecanoate (n-C18:0) => AMP + H+ + Octadecanoyl-ACP (n-C18:0ACP) + Diphosphate in the cytosol. Long-chain-fatty-acid-[acyl-carrier-protein] ligase (18:0), encoded by TP01_0119-t26_1-p1.
- Acyl carrier protein + ATP + Hexadecenoate (n-C16:1) => AMP + H+ + Cis-hexadec-9-enoyl-[acyl-carrier protein] (n-C16:1) + Diphosphate in the cytosol. Long-chain-fatty-acid-[acyl-carrier-protein] ligase (16:1(9Z)), encoded by TP01_0119-t26_1-p1.
- ATP + CoA + H+ + Succinate => ADP + Phosphate + Succinyl-CoA in the cytosol. Succinyl-CoA ligase (ADP-forming), encoded by TP01_0677-t26_1-p1 and TP04_0660-t26_1-p1.
- ATP + H2O => ADP + Chlorophyllide a + H+ + Phosphate in the cytosol. Chlorophyllide a transport via ABC system, thylakoid lumen, encoded by TP02_0388-t26_1-p1.
- ATP + Chlorophyllide a + H2O => ADP + H+ + Phosphate in the cytosol. Chlorophyllide a transport via ABC system, thylakoid lumen, encoded by TP02_0388-t26_1-p1.
- ATP + CoA + Itaconate => ADP + Itaconyl CoA + Phosphate in the cytosol. Itaconate  CoA ligase  ADP forming   mitochondrial, encoded by TP01_0677-t26_1-p1.
- H+ + NADH + Ubiquinone 6 => NAD+ + Ubiquinol 6 in the cytosol. NADH dehydrogenase  mitochondrial, encoded by TP03_0539-t26_1-p1.
- Apocytochrome c + Protoheme C34H30FeN4O4 => Cytochrome c in the cytosol. Heme c ligase (mitochondria), encoded by TP02_0784-t26_1-p1.
- 2 H+ + 11-cis-Retinal => H2O + Rhodopsin in the cytosol. Rhodopsin retinyltransferase (spontaneous), encoded by TP02_0848-t26_1-p1.
- 1.6 Photon (451 to 526 nm, blue/green) + Rhodopsin => Bathorhodopsin in the cytosol. Rhodopsin photoisomerase (spontaneous, light-requiring), encoded by TP02_0848-t26_1-p1.
- Bathorhodopsin => Lumirhodopsin in the cytosol. Bathorhodopsin isomerase (spontaneous), encoded by TP02_0848-t26_1-p1.
- Lumirhodopsin => Metarhodopsin in the cytosol. Lumirhodopsin isomerase (spontaneous), encoded by TP02_0848-t26_1-p1.
- H2O + Metarhodopsin => 2 H+ + All-trans-Retinal in the cytosol. Metarhodopsin hydrolase (spontaneous), encoded by TP02_0848-t26_1-p1.
- Ubiquinone 6 + Succinate => Fumarate + Ubiquinol 6 in the cytosol. Succinate dehydrogenase  ubiquinone 6   mitochondrial, encoded by TP01_0210-t26_1-p1 and TP03_0230-t26_1-p1.
- FADH2 + Ubiquinone 6 => FAD + Ubiquinol 6 in the cytosol. Succinate dehydrogenase  ubiquinone 6   mitochondrial, encoded by TP01_0210-t26_1-p1 and TP03_0230-t26_1-p1.
- H+ + NADH + Ubiquinone 6 => NAD+ + Ubiquinol 6 in the cytosol. NADH dehydrogenase  cytosolicmitochondrial, encoded by TP03_0539-t26_1-p1.
- Apocytochrome c + Protoheme C34H30FeN4O4 => Cytochrome c in the cytosol. Heme c ligase (chloroplast), encoded by TP02_0784-t26_1-p1.
- 2 Hexaprenyl 6 methoxyphenol + O2 => 2 Hexaprenyl 6 methoxy 1 4 benzoquinone + H2O in the cytosol. 2 Hexaprenyl 6 methoxyphenol monooxygenase  mitochondrial, encoded by TP01_0065-t26_1-p1 and TP02_0197-t26_1-p1.
- 2 Ferrocytochrome c6 + 0.5 O2 => 2 Ferricytochrome c6 + H2O + 2 H+ in the cytosol. Cytochrome c oxidase, synechocystis (2 protons), encoded by Tpmp1-t26_1-p1.
- 4-Hydroxybenzoate + All trans Hexaprenyl diphosphate => 3 Hexaprenyl 4 hydroxybenzoate + Diphosphate in the cytosol. Hydroxybenzoate octaprenyltransferase  mitochondrial, encoded by TP03_0802-t26_1-p1.
- ATP + GDP + H+ => ADP + GTP in the cytosol. ATP:GDP phosphotransferase, mitochondria, encoded by TP02_0422-t26_1-p1.
- CoA + GTP + Succinate => GDP + Phosphate + Succinyl-CoA in the cytosol. Succinyl-CoA ligase (GDP-forming), encoded by TP01_0677-t26_1-p1 and TP04_0660-t26_1-p1.
- Heme O C49H56FeN4O5 + NADH + O2 => H2O + Heme A C49H55FeN4O6 + NAD+ in the cytosol. Heme O monooxygenase  mitochondrial, encoded by TP01_0173-t26_1-p1 and TP03_0594-t26_1-p1.
- CoA + H+ + S Succinyldihydrolipoamide => Dihydrolipoamide + Succinyl-CoA in the cytosol. 2-oxoglutarate dehydrogenase E2 component, encoded by TP01_0262-t26_1-p1.
- ATP + DGDP + H+ => ADP + DGTP in the cytosol. ATP:dGDP phosphotransferase, mitochondria, encoded by TP02_0422-t26_1-p1.
- N-Carbamoyl-L-aspartate => (S)-Dihydroorotate + H2O + H+ in the cytosol. Dihydroorotase, encoded by TP04_0882-t26_1-p1.
- (S)-Dihydroorotate + H+ + O2 => Hydrogen peroxide + Orotate in the cytosol. Dihydroorotate oxidase, mitochondria, encoded by TP02_0171-t26_1-p1.
- 0.1364 L-Alanyl-tRNA(Ala) + 0.1349 L-Arginyl-tRNA(Arg) + 0.6245 L-Asparaginyl-tRNA(Asn) + 0.2994 L-Aspartyl-tRNA(Asp) + 0.0674 L-Cysteinyl-tRNA(Cys) + 0.1 N Formylmethionyl tRNA + 0.1353 L-Glutaminyl-tRNA(Gln) + 0.3505 L-Glutamyl-tRNA(Glu) + 0.1827 Glycyl-tRNA(Gly) + 0.1063 L-Histidyl-tRNA(His) + 0.3566 L-Isoleucyl-tRNA(Ile) + 0.3405 L-Leucyl-tRNA(Leu) + 0.5124 L-Lysine-tRNA (Lys) + 0.1019 L-Methionyl-tRNA (Met) + 0.1823 L-Phenylalanyl-tRNA(Phe) + 0.1085 L-Prolyl-tRNA(Pro) + 0.3055 L-Seryl-tRNA(Ser) + 0.2045 L-Threonyl-tRNA(Thr) + 0.02095 L-Tryptophanyl-tRNA(Trp) + 0.1379 L-Tyrosyl-tRNA(Tyr) + 0.203 L-Valyl-tRNA(Val) => protein in the cytosol. protein aggregate reaction for biomass, no gene assigned.
- 1 2 Diacyl sn glycerol dihexadec 9 enoyl n C161 => diacyl - phosphatidylglycerol (total) in the cytosol. dgl_prod6, no gene assigned.
- 0.2 acyl - phosphatidylglycerol (total) + 4 diacyl - phosphatidylglycerol (total) + 35 Phosphatidylcholine (total) + 18 Phosphatidylethanolamine (total) + 1.5 Phosphatidylglycerol (total) + 4.25 Phosphatidylinositol (total) + 0.519 holesterol + 14 Sphingomyelin (generic) + 1.5 triacylglycerols (total) => lipid in the cytosol. lipid aggregate reaction for biomass, no gene assigned.
- 1 2 Diacyl sn glycerol ditetradecanoyl n C140 => diacyl - phosphatidylglycerol (total) in the cytosol. dgl_prod3, no gene assigned.
- 1 2 Diacyl sn glycerol ditetradec 7 enoyl n C141 => diacyl - phosphatidylglycerol (total) in the cytosol. dgl_prod4, no gene assigned.
- diacylglycerols (total) => diacyl - phosphatidylglycerol (total) in the cytosol. dgl_prod1, no gene assigned.
- 1 2 Diacyl sn glycerol dioctadecanoyl n C180 => diacyl - phosphatidylglycerol (total) in the cytosol. dgl_prod7, no gene assigned.
- 1 2 Diacyl sn glycerol dioctadec 11 enoyl n C181 => diacyl - phosphatidylglycerol (total) in the cytosol. dgl_prod8, no gene assigned.
- 1 2 Diacyl sn glycerol dihexadecanoyl n C160 => diacyl - phosphatidylglycerol (total) in the cytosol. dgl_prod5, no gene assigned.
- 1 2 Diacyl sn glycerol didodecanoyl n C120 => diacyl - phosphatidylglycerol (total) in the cytosol. dgl_prod2, no gene assigned.
- 0.5 O2 + 2 Plastocyanin(Cu+) => H2O + 2 H+ + 2 Plastocyanin(Cu2+) in the cytosol. Cytochrome c oxidase, synechocystis (2 protons), encoded by Tpmp1-t26_1-p1.
- 2 Plastocyanin(Cu2+) + Plastoquinol => 4 H+ + 2 Plastocyanin(Cu+) + Plastoquinone in the cytosol. Cytochrome b6/f complex, encoded by TP04_0913-t26_1-p1.
- 2 Ferricytochrome c + D-Lactate => 2 Ferrocytochrome c C42H53FeN8O6S2 + 2 H+ + Pyruvate in the cytosol. D-lactate dehydrogenase (cytochrome), encoded by TP02_0396-t26_1-p1 or TP04_0384-t26_1-p1.
- 4 Ferrocytochrome c C42H53FeN8O6S2 + 6 H+ + O2 => 4 Ferricytochrome c + 2 H2O in the cytosol. Cytochrome c oxidase  mitochondrial, encoded by (TP01_0683-t26_1-p1 and TP02_0396-t26_1-p1 and Tpmp1-t26_1-p1) or (TP01_0683-t26_1-p1 and Tpmp1-t26_1-p1).
- 2 Ferricytochrome c + L-Lactate => 2 Ferrocytochrome c C42H53FeN8O6S2 + 2 H+ + Pyruvate in the cytosol. L-lactate dehydrogenase (cytochrome), encoded by TP02_0396-t26_1-p1 or TP04_0384-t26_1-p1.
- 2 Ferrocytochrome c C42H53FeN8O6S2 + Hydrogen peroxide => 2 Ferricytochrome c + 2 H2O in the cytosol. Cytochrome c peroxidase  mitochondrial, encoded by TP02_0396-t26_1-p1 or TP04_0384-t26_1-p1.
- 2 Ferricytochrome c + D-Lactate => 2 Ferrocytochrome c C42H53FeN8O6S2 + Pyruvate in the cytosol. D lactate dehydrogenase  mitochondrial, encoded by TP02_0396-t26_1-p1.
- 4 Ferrocytochrome c C42H53FeN8O6S2 + 8 H+ + O2 => 4 Ferricytochrome c + 2 H2O in the cytosol. Cytochrome c oxidase Complex IV, encoded by (TP01_0093-t26_1-p1 and TP01_0683-t26_1-p1 and TP02_0396-t26_1-p1) or (TP01_0093-t26_1-p1 and TP01_0683-t26_1-p1 and TP04_0384-t26_1-p1).
- 2 Ferricytochrome c + 1.5 H+ + Ubiquinol 6 => 2 Ferrocytochrome c C42H53FeN8O6S2 + Ubiquinone 6 in the cytosol. Ubiquinol 6 cytochrome c reductase, encoded by (TP01_0151-t26_1-p1 and TP02_0396-t26_1-p1 and TP04_0384-t26_1-p1 and TP04_0913-t26_1-p1 and Tpmp3-t26_1-p1) or (TP01_0151-t26_1-p1 and TP04_0384-t26_1-p1 and TP04_0913-t26_1-p1 and Tpmp3-t26_1-p1).
- 2 Ferricytochrome c + D-Lactate => 2 Ferrocytochrome c C42H53FeN8O6S2 + Pyruvate in the cytosol. D lactate dehydrogenase  cytosolicmitochondrial, encoded by TP02_0396-t26_1-p1.
- 2 Ferricytochrome c + 2 H+ + Ubiquinol-8 => 2 Ferrocytochrome c C42H53FeN8O6S2 + Ubiquinone-8 in the cytosol. Ubiquinol-cytochrome c oxidoreductase Complex III, encoded by (TP02_0396-t26_1-p1 and TP04_0913-t26_1-p1) or (TP04_0384-t26_1-p1 and TP04_0913-t26_1-p1).
- 3-Sulfino-L-alanine + 2-Oxoglutarate => 3-Sulfinopyruvate + L-Glutamate in the cytosol. Aspartate aminotransferase, glutamate forming, encoded by TP02_0046-t26_1-p1.
- L-Glutamate + Mercaptopyruvate => 2-Oxoglutarate + L-Cysteine in the cytosol. Aspartate aminotransferase, cysteine forming, encoded by TP02_0046-t26_1-p1.
- 3-Sulfino-L-alanine + 2-Oxoglutarate => 3-Sulfinopyruvate + L-Glutamate in the cytosol. Aspartate aminotransferase, glutamate forming, mitochondria, encoded by TP02_0046-t26_1-p1.
- L-Glutamate + Mercaptopyruvate => 2-Oxoglutarate + L-Cysteine in the cytosol. Aspartate aminotransferase, cysteine forming, mitochondria, encoded by TP02_0046-t26_1-p1.
- 0.1364 L-Alanine + 0.1349 L-Arginine + 0.6245 L-Asparagine + 0.2994 L-Aspartate + 60.01 ATP + 0.0674 L-Cysteine + 0.1353 L-Glutamine + 0.3505 L-Glutamate + 0.1827 Glycine + 0.1063 L-Histidine + 0.3566 L-Isoleucine + 0.3405 L-Leucine + 0.5124 L-Lysine + 0.1019 L-Methionine + 0.1823 L-Phenylalanine + 0.1085 L-Proline + 0.3055 L-Serine + 0.2045 L-Threonine + 0.02095 L-Tryptophan + 0.1379 L-Tyrosine + 0.203 L-Valine => 59.81 ADP + biomass + 59.81 H+ + 59.806 Phosphate in the cytosol. generic_biomass, no gene assigned.
- L-Glutamate + Phenylpyruvate => 2-Oxoglutarate + L-Phenylalanine in the cytosol. L-Phenylalanine:2-oxoglutarate aminotransferase, chloroplast, encoded by TP02_0046-t26_1-p1.
- Oxidized ferredoxin + 4 NADPH + O2 + Phosphatidylglycerol (1-(11Z)-octadecenoyl,2-hexadecanoyl, 18:1(11Z)/16:0) => Reduced ferredoxin + 2 H2O + 4 NADP+ + Phosphatidylglycerol (1-(11Z)-octadecenoyl,2-(3E)-hexadecenoyl, 18:1(11Z)/16:1(3E)) in the cytosol. Phosphatidylglycerol palmitate-delta3t-desaturase (18:1(11Z)/16:1(3E)), encoded by TP04_0049-t26_1-p1.
- Oxidized ferredoxin + 4 NADPH + O2 + Sulfoquinovosyldiacylglycerol (1-(9Z,12Z)-octadecadienoyl,2-hexadecanoyl, 18:2(9Z,12Z)/16:0) => Reduced ferredoxin + 2 H2O + 4 NADP+ + Sulfoquinovosyldiacylglycerol (1-(9Z,12Z,15Z)-octadecatrienoyl,2-hexadecanoyl, 18:3(9Z,12Z,15Z)/16:0) in the cytosol. Omega-3 desaturase (18:3(9Z,12Z,15Z)/16:0) (SQDG), encoded by TP04_0049-t26_1-p1.
- Oxidized ferredoxin + 4 NADPH + O2 + Sulfoquinovosyldiacylglycerol (1-(9Z)-octadecenoyl,2-hexadecanoyl, 18:1(9Z)/16:0) => Reduced ferredoxin + 2 H2O + 4 NADP+ + Sulfoquinovosyldiacylglycerol (1-(9Z,12Z)-octadecadienoyl,2-hexadecanoyl, 18:2(9Z,12Z)/16:0) in the cytosol. Omega-6 desaturase (18:2(9Z,12Z)/16:0) (SQDG), encoded by TP04_0049-t26_1-p1.